One subsystem of 2702.516 (emmamglass/bacterialvaginosis_interactions), a genome-scale metabolic model of Gardnerella vaginalis: 12 reactions and 13 genes.
The model file names no subsystems; reactions are grouped by the subsystem or pathway that their identifiers have in BiGG, VMH, KEGG or MetaCyc, so a group may be only a fragment of its pathway.
Gene identifiers with a prefix, such as gva:HMPREF0424_0898, appear to be sequence matches in KEGG and can belong to other species.

- phosphoserine + H2O → L-Serine + Phosphate in the cytosol. L-O-Phosphoserine phosphohydrolase (EC 3.1.3.3), encoded by gva:HMPREF0424_0898.
- L-Serine + Tetrahydrofolate ⇌ H2O + Glycine + 5-10-Methylenetetrahydrofolate in the cytosol. 5,10-Methylenetetrahydrofolate:glycine hydroxymethyltransferase (EC 2.1.2.1), encoded by emt:CPZ25_004365.
- L-Serine → NH3 + Pyruvate in the cytosol. L-Serine Ammonia-Lyase (EC 4.2.1.13, 4.3.1.17, 4.3.1.19), encoded by gva:HMPREF0424_0569.
- L-Serine + Indoleglycerol phosphate ⇌ H2O + L-Tryptophan + Glyceraldehyde3-phosphate in the cytosol. Tryptophan Synthase (EC 4.2.1.20), encoded by gva:HMPREF0424_1349.
- Creatine + H2O → Urea + Sarcosine in the cytosol. Creatine amidinohydrolase (EC 3.5.3.3), encoded by bph:Bphy_6284.
- ATP + L-Aspartate ⇌ ADP + 4-Phospho-L-aspartate in the cytosol. Aspartate Kinase (EC 2.7.2.4), encoded by gvg:HMPREF0421_20042 or blo:BL0493.
- 4-Phospho-L-aspartate + NADPH + H+ ⇌ L-Aspartate4-semialdehyde + NADP + Phosphate in the cytosol. Aspartate-Semialdehyde Dehydrogenase (EC 1.2.1.11), encoded by kci:CKCE_0405 or gva:HMPREF0424_0130.
- L-Homoserine + NAD ⇌ NADH + H+ + L-Aspartate4-semialdehyde in the cytosol. Homoserine Dehydrogenase (EC 1.1.1.3), encoded by gva:HMPREF0424_1231.
- NADP + L-Homoserine ⇌ NADPH + H+ + L-Aspartate4-semialdehyde in the cytosol. Homoserine Dehydrogenase (EC 1.1.1.3), encoded by gva:HMPREF0424_1231.
- L-Glutamate + L-Aspartate4-semialdehyde ⇌ L-2,4-Diaminobutyrate + 2-Oxoglutarate in the cytosol. L-2,4-diaminobutyrate:2-oxoglutarate 4-aminotransferase (EC 2.6.1.-, 2.6.1.76), encoded by mmob:F6R98_00885.
- ATP + L-Homoserine → O-Phospho-L-homoserine + ADP + H+ in the cytosol. ATP:L-homoserine O-phosphotransferase (EC 2.7.1.39), encoded by gva:HMPREF0424_1230.
- H2O + O-Phospho-L-homoserine → L-Threonine + Phosphate in the cytosol. O-Phospho-L-homoserine phospho-lyase (adding water) (EC 4.2.3.1, 4.2.99.2), encoded by gva:HMPREF0424_1019.

Genes: gva:HMPREF0424_0898, bph:Bphy_6284, kci:CKCE_0405, gva:HMPREF0424_0130, gvg:HMPREF0421_20042, blo:BL0493, gva:HMPREF0424_1231, emt:CPZ25_004365, gva:HMPREF0424_1230, mmob:F6R98_00885, gva:HMPREF0424_1019, gva:HMPREF0424_0569, gva:HMPREF0424_1349

Subsystem: Glycine, serine and threonine metabolism